A KEGG organism pathway
Organism: Ralstonia pickettii 12D (Prokaryotes > Bacteria > Betaproteobacteria > Ralstonia)
Derived from the reference map by orthology, which does not show that the pathway is active here.

Reaction sequence 1
1. L-Aspartate => 4-Phospho-L-aspartate. ATP + L-Aspartate <=> ADP + 4-Phospho-L-aspartate (R00480, EC 2.7.2.4). Catalysed by aspartate kinase: Rpic12D_1106.
2. 4-Phospho-L-aspartate => L-Aspartate 4-semialdehyde. L-Aspartate 4-semialdehyde + Orthophosphate + NADP+ <=> 4-Phospho-L-aspartate + NADPH + H+ (R02291, EC 1.2.1.11). Catalysed by aspartate-semialdehyde dehydrogenase: Rpic12D_1817.
3. L-Aspartate 4-semialdehyde => (2S,4S)-4-Hydroxy-2,3,4,5-tetrahydrodipicolinate. L-Aspartate 4-semialdehyde + Pyruvate <=> (2S,4S)-4-Hydroxy-2,3,4,5-tetrahydrodipicolinate + H2O (R10147, EC 4.3.3.7). Catalysed by 4-hydroxy-tetrahydrodipicolinate synthase: Rpic12D_0557, Rpic12D_1083, Rpic12D_2365.
4. (2S,4S)-4-Hydroxy-2,3,4,5-tetrahydrodipicolinate => 2,3,4,5-Tetrahydrodipicolinate. 2,3,4,5-Tetrahydrodipicolinate + NAD+ + H2O <=> (2S,4S)-4-Hydroxy-2,3,4,5-tetrahydrodipicolinate + NADH + H+ (R04198, EC 1.17.1.8). Catalysed by 4-hydroxy-tetrahydrodipicolinate reductase: Rpic12D_2574. Alternatively: 2,3,4,5-Tetrahydrodipicolinate + NADP+ + H2O <=> (2S,4S)-4-Hydroxy-2,3,4,5-tetrahydrodipicolinate + NADPH + H+ (R04199, EC 1.17.1.8). Catalysed by 4-hydroxy-tetrahydrodipicolinate reductase: Rpic12D_2574.
5. 2,3,4,5-Tetrahydrodipicolinate => N-Succinyl-2-L-amino-6-oxoheptanedioate. Succinyl-CoA + 2,3,4,5-Tetrahydrodipicolinate + H2O <=> CoA + N-Succinyl-2-L-amino-6-oxoheptanedioate (R04365, EC 2.3.1.117). Catalysed by 2,3,4,5-tetrahydropyridine-2,6-dicarboxylate N-succinyltransferase: Rpic12D_1330.
6. N-Succinyl-2-L-amino-6-oxoheptanedioate <=> N-Succinyl-LL-2,6-diaminoheptanedioate. N-Succinyl-LL-2,6-diaminoheptanedioate + 2-Oxoglutarate <=> N-Succinyl-2-L-amino-6-oxoheptanedioate + L-Glutamate (R04475, EC 2.6.1.17). Catalysed by acetylornithine/N-succinyldiaminopimelate aminotransferase: Rpic12D_2313; N-succinyldiaminopimelate aminotransferase: Rpic12D_1331.
7. N-Succinyl-LL-2,6-diaminoheptanedioate => LL-2,6-Diaminoheptanedioate. N-Succinyl-LL-2,6-diaminoheptanedioate + H2O <=> Succinate + LL-2,6-Diaminoheptanedioate (R02734, EC 3.5.1.18). Catalysed by succinyl-diaminopimelate desuccinylase: Rpic12D_1327.
8. LL-2,6-Diaminoheptanedioate <=> meso-2,6-Diaminoheptanedioate (R02735, EC 5.1.1.7). Catalysed by diaminopimelate epimerase: Rpic12D_0033.
9. meso-2,6-Diaminoheptanedioate => L-Lysine. meso-2,6-Diaminoheptanedioate <=> L-Lysine + CO2 (R00451, EC 4.1.1.20). Catalysed by diaminopimelate decarboxylase: Rpic12D_2910.

Further reactions
* 2-Oxoadipate <=> L-2-Aminoadipate. L-2-Aminoadipate + 2-Oxoglutarate <=> 2-Oxoadipate + L-Glutamate (R01939, EC 2.6.1.39). Catalysed by 2-aminoadipate transaminase: Rpic12D_0081, Rpic12D_0915.
* meso-2,6-Diaminoheptanedioate => UDP-N-acetylmuramoyl-L-alanyl-gamma-D-glutamyl-meso-2,6-diaminopimelate. ATP + UDP-N-acetylmuramoyl-L-alanyl-D-glutamate + meso-2,6-Diaminoheptanedioate <=> ADP + Orthophosphate + UDP-N-acetylmuramoyl-L-alanyl-gamma-D-glutamyl-meso-2,6-diaminopimelate (R02788, EC 6.3.2.13). Catalysed by UDP-N-acetylmuramoyl-L-alanyl-D-glutamate--2,6-diaminopimelate ligase: Rpic12D_2729.
* UDP-N-acetylmuramoyl-L-alanyl-gamma-D-glutamyl-meso-2,6-diaminopimelate => UDP-N-acetylmuramoyl-L-alanyl-D-glutamyl-6-carboxy-L-lysyl-D-alanyl-D-alanine. ATP + UDP-N-acetylmuramoyl-L-alanyl-gamma-D-glutamyl-meso-2,6-diaminopimelate + D-Alanyl-D-alanine <=> ADP + Orthophosphate + UDP-N-acetylmuramoyl-L-alanyl-D-glutamyl-6-carboxy-L-lysyl-D-alanyl-D-alanine (R04617, EC 6.3.2.10). Catalysed by UDP-N-acetylmuramoyl-tripeptide--D-alanyl-D-alanine ligase: Rpic12D_2728.
* L-Homoserine <=> L-Aspartate 4-semialdehyde. L-Homoserine + NAD+ <=> L-Aspartate 4-semialdehyde + NADH + H+ (R01773, EC 1.1.1.3). Catalysed by homoserine dehydrogenase: Rpic12D_1263.
* L-Homoserine <=> L-Aspartate 4-semialdehyde. L-Homoserine + NADP+ <=> L-Aspartate 4-semialdehyde + NADPH + H+ (R01775, EC 1.1.1.3). Catalysed by homoserine dehydrogenase: Rpic12D_1263.

The pathway described above: Lysine biosynthesis - Ralstonia pickettii 12D
KEGG pathway rpf00300
Class: Metabolism > Amino acid metabolism

Modules complete in this genome
* Lysine biosynthesis, succinyl-DAP pathway, aspartate => lysine (M00016)
